Model Exported from COBRA Toolbox (emilpaulitz/PCM): MetaCyc:glycolysis II (from fructose 6-phosphate)
Organism: an organism or community that the file does not name
10 reactions and 16 genes.

- 2-Phosphoglycerate ⇌ H2O, water + Phosphoenolpyruvate in the chloroplast. 2-phospho-D-glycerate hydro-lyase (phosphoenolpyruvate-forming) (EC 4.2.1.11), encoded by AXG93_2839s1230 or lcl_LVLJ01003949.1_prot_OAE19027.1_7690.
- H2O, water + Fructose 1,6-bisphosphate → Orthophosphate + 2 H+, proton + D-Fructose 6-phosphate in the chloroplast. D-Fructose-1,6-bisphosphate 1-phosphohydrolase (EC 3.1.3.11), encoded by AXG93_2015s1180.
- Adenosine 5-triphosphate + H+, proton + D-Fructose 6-phosphate → Adenosine 5-diphosphate + Fructose 1,6-bisphosphate in the chloroplast. ATP:D-fructose-6-phosphate 1-phosphotransferase (EC 2.7.1.11), encoded by AXG93_1027s1000 or AXG93_2396s1460.
- Adenosine 5-triphosphate + 3-Phosphoglycerate ⇌ Adenosine 5-diphosphate + 3-Phospho-D-glyceroyl phosphate in the chloroplast. ATP:3-phospho-D-glycerate 1-phosphotransferase (EC 2.7.2.3), encoded by AXG93_1543s1030.
- Adenosine 5-diphosphate + Phosphoenolpyruvate + H+, proton → Adenosine 5-triphosphate + Pyruvate in the chloroplast. Pyr kinase (EC 2.7.1.40), encoded by (At1g32440 and At3g22960) or (At3g22960 and At5g52920).
- H2O, water + Adenosine 5-triphosphate + Pyruvate → Orthophosphate + Adenosine 5-monophosphate + Phosphoenolpyruvate + 2 H+, proton in the chloroplast. ATP:pyruvate,water phosphotransferase (EC 2.7.9.2), encoded by GRMZM2G412611_T01.CDS. Evidence and GPR from Uniprot or BRENDA
- NAD+ + Orthophosphate + Glyceraldehyde 3-phosphate ⇌ NADH + H+, proton + 3-Phospho-D-glyceroyl phosphate in the chloroplast. D-glyceraldehyde-3-phosphate:NAD+ oxidoreductase (phosphorylating) (EC 1.2.1.12, 1.2.1.59), encoded by AXG93_4666s1030.
- Fructose 1,6-bisphosphate ⇌ 4 H+, proton + Dihydroxyacetone phosphate + Glyceraldehyde 3-phosphate in the chloroplast. D-fructose-1,6-bisphosphate D-glyceraldehyde-3-phosphate-lyase (glycerone-phosphate-forming) (EC 4.1.2.13), encoded by AXG93_4542s1060 or lcl_LVLJ01002146.1_prot_OAE26585.1_14568.
- Glyceraldehyde 3-phosphate ⇌ Dihydroxyacetone phosphate in the chloroplast. D-glyceraldehyde-3-phosphate aldose-ketose-isomerase (EC 5.3.1.1), encoded by AXG93_1154s1870 or AXG93_1467s1070.
- 2-Phosphoglycerate ⇌ 3-Phosphoglycerate in the chloroplast. D-phosphoglycerate 2,3-phosphomutase (EC 5.4.2.11, 5.4.2.12), encoded by AXG93_4170s1030.

Genes: AXG93_2839s1230, lcl_LVLJ01003949.1_prot_OAE19027.1_7690, AXG93_1027s1000, AXG93_2396s1460, AXG93_2015s1180, AXG93_1154s1870, AXG93_1467s1070, AXG93_4666s1030, AXG93_4542s1060, lcl_LVLJ01002146.1_prot_OAE26585.1_14568, AXG93_1543s1030, AXG93_4170s1030, At1g32440, At3g22960, At5g52920, GRMZM2G412611_T01.CDS